L-leucine biosynthesis in an organism or community that the file does not name
Subsystem of R_gnavus (DriesClose/Validation-PaRMMoSaHN), a genome-scale metabolic model of an organism or community that the file does not name. It holds 10 reactions and 5 genes.

1. (2R,3S)-3-methylmalate:NAD+ oxidoreductase, EC 1.1.1.85
   NAD + D-erythro-3-Methylmalate → CO2 + NADH + 2-Oxobutyrate  (cytosol)
   Genes: BPNJPA_09135

2. L-Leucine:2-oxoglutarate aminotransferase, EC 2.6.1.42
   2-Oxoglutarate + L-Leucine ⇌ L-Glutamate + 4MOP  (cytosol)
   Genes: BPNJPA_04765

3. L-Valine:2-oxoglutarate aminotransferase, EC 2.6.1.42
   2-Oxoglutarate + L-Valine ⇌ L-Glutamate + 3-Methyl-2-oxobutanoate  (cytosol)
   Genes: BPNJPA_04765

4. L-Isoleucine:2-oxoglutarate aminotransferase, EC 2.6.1.42
   2-Oxoglutarate + L-Isoleucine ⇌ L-Glutamate + 3MOP  (cytosol)
   Genes: BPNJPA_04765

5. acetyl-CoA:3-methyl-2-oxobutanoate C-acetyltransferase (thioester-hydrolysing, carboxymethyl-forming), EC 2.3.3.13, 4.1.3.12
   H2O + Acetyl-CoA + 3-Methyl-2-oxobutanoate → H+ + CoA + 2-Isopropylmalate  (cytosol)
   Genes: BPNJPA_07105

6. 2-Isopropylmalate hydro-lyase, EC 4.2.1.33
   2-Isopropylmalate ⇌ H2O + 2-Isopropylmaleate  (cytosol)
   Genes: BPNJPA_05040 and BPNJPA_05045

7. 3-Isopropylmalate hydro-lyase, EC 4.2.1.33
   3-Isopropylmalate ⇌ H2O + 2-Isopropylmaleate  (cytosol)
   Genes: BPNJPA_05040 and BPNJPA_05045

8. 3-isopropylmalate dehydratase, EC 4.2.1.33
   2-Isopropylmalate ⇌ 3-Isopropylmalate  (cytosol)
   Genes: BPNJPA_05040 and BPNJPA_05045

9. 3-Isopropylmalate:NAD+ oxidoreductase, EC 1.1.1.85
   NAD + 3-Isopropylmalate ⇌ H+ + NADH + 2-isopropyl-3-oxosuccinate  (cytosol)
   Genes: BPNJPA_09135

10. 3-isopropylmalate dehydrogenase, EC 1.1.1.85
   NAD + 3-Isopropylmalate → CO2 + NADH + 4MOP  (cytosol)
   Genes: BPNJPA_09135